Aliivibrio_salmonicida_A_NWS_MAG_00012_testmultiplegenomes (TheMEMOLab/SalmonMicrobialGenomeAtlas_SMGA): Glyoxylate and dicarboxylate metabolism
Organism: Aliivibrio salmonicida
5 reactions and 7 genes.
The model file names no subsystems; reactions are grouped by the subsystem or pathway that their identifiers have in BiGG, VMH, KEGG or MetaCyc, so a group may be only a fragment of its pathway.

1. 4 hydroxy 2 oxoglutarate glyoxylate lyase pyruvate forming (R_rxn00328), EC 4.1.3.16, 4.1.3.42
   4 Hydroxy 2 oxoglutarate ⇌ Pyruvate + Glyoxylate  (cytosol)
   Genes: (Aliivibrio_salmonicida_A_NWS_MAG_00012__testmultiplegenomes.RAST.CDS.191 or Aliivibrio_salmonicida_A_NWS_MAG_00012__testmultiplegenomes.RAST.CDS.174 or Aliivibrio_salmonicida_A_NWS_MAG_00012__testmultiplegenomes.RAST.CDS.2074) and (Aliivibrio_salmonicida_A_NWS_MAG_00012__testmultiplegenomes.RAST.CDS.2074 or Aliivibrio_salmonicida_A_NWS_MAG_00012__testmultiplegenomes.RAST.CDS.174 or Aliivibrio_salmonicida_A_NWS_MAG_00012__testmultiplegenomes.RAST.CDS.191)

2. Glycolate NAD plus oxidoreductase (R_rxn00512), EC 1.1.1.26, 1.1.1.29, 1.1.99.14
   H+ + NADH + Glyoxylate → NAD+ + Glycolate  (cytosol)
   Genes: Aliivibrio_salmonicida_A_NWS_MAG_00012__testmultiplegenomes.RAST.CDS.209

3. isocitrate glyoxylate lyase succinate forming (R_rxn00336), EC 4.1.3.1
   Isocitrate → Glyoxylate + Succinate  (cytosol)
   Genes: Aliivibrio_salmonicida_A_NWS_MAG_00012__testmultiplegenomes.RAST.CDS.335

4. 10 Formyltetrahydrofolate amidohydrolase (R_rxn00691), EC 3.5.1.10
   H2O + 10-Formyltetrahydrofolate → H+ + Formate + 5,6,7,8-Tetrahydrofolate  (cytosol)
   Genes: Aliivibrio_salmonicida_A_NWS_MAG_00012__testmultiplegenomes.RAST.CDS.2590

5. 2 Phosphoglycolate phosphohydrolase (R_rxn00980), EC 3.1.3.18
   H2O + 2-Phosphoglycolate → Phosphate + Glycolate  (cytosol)
   Genes: Aliivibrio_salmonicida_A_NWS_MAG_00012__testmultiplegenomes.RAST.CDS.72